AGORA2 Clostridium sp D5: Cholesterol metabolism
Organism: Clostridium sp D5
4 reactions and 4 genes.

1. Dimethylallyltranstransferase, EC 2.5.1.1
   Dimethylallyl diphosphate + Isopentenyl diphosphate -> Geranyl diphosphate + Diphosphate  (cytosol)
   Genes: unknown genes and HMPREF0240_RS22485 and unknown gene
   Rhea 22411; KEGG R01658; MetaNetX MNXR97512

2. Geranyltranstransferase, EC 2.5.1.10
   Geranyl diphosphate + Isopentenyl diphosphate -> Farnesyl diphosphate + Diphosphate  (cytosol)
   Genes: HMPREF0240_RS22485 and unknown genes
   Rhea 19364; KEGG R02003; MetaNetX MNXR99634

3. Farnesyltranstransferase, EC 2.5.1.29
   Farnesyl diphosphate + Isopentenyl diphosphate -> 2-trans,6-trans,10-trans-geranylgeranyl diphosphate(3-) + Diphosphate  (cytosol)
   Genes: HMPREF0240_RS15210
   MetaNetX MNXR55435

4. Farnesyltranstransferase (Trans, Trans, Cis-Geranylgeranyl Diphosphate-Generating), EC 2.5.1.-
   Farnesyl diphosphate + Isopentenyl diphosphate -> Diphosphate + trans,trans,cis-Geranylgeranyl diphosphate  (cytosol)
   Genes: HMPREF0240_RS09810 or HMPREF0240_RS05310
   MetaNetX MNXR99666